BO (cumbof/muODE): tetrahydrofolate biosynthesis
Organism: an organism or community that the file does not name
10 reactions and 4 genes.

reaction | equation | compartment | EC | gene rule | PMID
10-Formyltetrahydrofolate:L-glutamate ligase (ADP-forming) | ATP + L-Glutamate + 10-Formyltetrahydrofolate -> H+ + ADP + Phosphate + 10-Formyl-THF-L-glutamate | cytosol | 6.3.2.12 | CP012938_1_1329 | -
2-amino-4-hydroxy-6-hydroxymethyl-7,8-dihydropteridine:4-aminobenzoate 2-amino-4-hydroxydihydropteridine-6-methenyltransferase | ABEE + 6-hydroxymethyl dihydropterin -> H2O + Dihydropteroate | cytosol | 2.5.1.15 | CP012938_1_3708 | -
7,8-dihydropteroate:L-glutamate ligase (ADP-forming) | ATP + L-Glutamate + Dihydropteroate -> H+ + ADP + Phosphate + Dihydrofolate | cytosol | 6.3.2.12 | CP012938_1_1329 | -
5,6,7,8-Tetrahydrofolate:NAD+ oxidoreductase | NAD + Tetrahydrofolate <-> H+ + NADH + Dihydrofolate | cytosol | 1.5.1.3 | CP012938_1_2041 or CP012938_1_3975 | -
5,6,7,8-Tetrahydrofolate:NADP+ oxidoreductase | NADP + Tetrahydrofolate <-> H+ + NADPH + Dihydrofolate | cytosol | 1.5.1.3 | CP012938_1_2041 or CP012938_1_3975 | -
Dihydrofolate:NAD+ oxidoreductase | NAD + Dihydrofolate <-> H+ + NADH + Folate | cytosol | 1.5.1.3 | CP012938_1_2041 or CP012938_1_3975 | -
Dihydrofolate:NADP+ oxidoreductase | H+ + NADPH + Folate -> NADP + Dihydrofolate | cytosol | 1.5.1.3 | CP012938_1_2041 or CP012938_1_3975 | -
5,6,7,8-tetrahydrofolate:NADP+ oxidoreductase | 2 H+ + 2 NADPH + Folate -> 2 NADP + Tetrahydrofolate | cytosol | 1.5.1.3 | CP012938_1_2041 or CP012938_1_3975 | -
5,6,7,8-Tetrahydrofolate:NAD+ oxidoreductase | 2 H+ + 2 NADH + Folate -> 2 NAD + Tetrahydrofolate | cytosol | 1.5.1.3 | CP012938_1_2041 or CP012938_1_3975 | -
2-amino-4-hydroxy-6-hydroxymethyl-7,8-dihydropteridine-diphosphate:4-aminobenzoate 2-amino-4-hydroxydihydropteridine-6-methenyltransferase | ABEE + 2-Amino-4-hydroxy-6-hydroxymethyl-7-8-dihydropteridinediphosphate -> H+ + PPi + Dihydropteroate | cytosol | 2.5.1.15 | CP012938_1_3708 | -

Genes: CP012938_1_2041, CP012938_1_3975, CP012938_1_1329, CP012938_1_3708